Cardiolipin Biosynthesis CL(i-13:0/a-13:0/i-22:0/i-14:0) (SMP0055558, PW056475)

Organism: Homo sapiens
Category: Disease

Summary:
Cardiolipin (CL) is an important component of the inner mitochondrial membrane where it constitutes about 20% of the total lipid composition. It is essential for the optimal function of numerous enzymes that are involved in mitochondrial energy metabolism. (Wikipedia) Cardiolipin biosynthesis occurs mainly in the mitochondria, but there also exists an alternative synthesis route for CDP-diacylglycerol that takes place in the endoplasmic reticulum. This second route may supplement this pathway. All membrane-localized enzymes are coloured dark green in the image. First, dihydroxyacetone phosphate (or glycerone phosphate) from glycolysis is used by the cytosolic enzyme glycerol-3-phosphate dehydrogenase [NAD(+)] to synthesize sn-glycerol 3-phosphate. Second, the mitochondrial outer membrane enzyme glycerol-3-phosphate acyltransferase esterifies an acyl-group to the sn-1 position of sn-glycerol 3-phosphate to form 1-acyl-sn-glycerol 3-phosphate (lysophosphatidic acid or LPA). Third, the enzyme 1-acyl-sn-glycerol-3-phosphate acyltransferase converts LPA into phosphatidic acid (PA or 1,2-diacyl-sn-glycerol 3-phosphate) by esterifying an acyl-group to the sn-2 position of the glycerol backbone. PA is then transferred to the inner mitochondrial membrane to continue cardiolipin synthesis. Fourth, magnesium-dependent phosphatidate cytidylyltransferase catalyzes the conversion of PA into CDP-diacylglycerol. Fifth, CDP-diacylglycerol--glycerol-3-phosphate 3-phosphatidyltransferase synthesizes phosphatidylglycerophosphate (PGP). Sixth, phosphatidylglycerophosphatase and protein-tyrosine phosphatase dephosphorylates PGP to form phosphatidylglycerol (PG). Last, cardiolipin synthase catalyzes the synthesis of cardiolipin by transferring a phosphatidyl group from a second CDP-diacylglycerol to PG. It requires a divalent metal cation cofactor. Newly synthesized cardiolipins undergo remodeling, a process carried out by the enzyme tafazzin. A mutated tafazzin gene disrupts this post-synthetic remodeling and causes Barth syndrome (BTHS), an X-linked human disease (PMID: 16973164). BTHS patients seem to lack acyl specificity and consequently, many potential cardiolipin species can exist (PMID: 16226238).

Reactions and transport:
1. NADH + Dihydroxyacetone phosphate + Hydrogen Ion => NAD + Glycerol 3-phosphate; catalyst: Glycerol-3-phosphate dehydrogenase [NAD(+)], cytoplasmic (GPD1)
2. Isotridecanoyl-CoA + Glycerol 3-phosphate => Coenzyme A + LPA(i-13:0/0:0); catalyst: Glycerol-3-phosphate acyltransferase 1, mitochondrial (GPAM)
3. Anteisotridecanoyl-CoA + LPA(i-13:0/0:0) => Coenzyme A + PA(i-13:0/a-13:0); catalyst: 1-acyl-sn-glycerol-3-phosphate acyltransferase epsilon (AGPAT5)
4. Cytidine triphosphate + PA(i-13:0/a-13:0) => CDP-DG(i-13:0/a-13:0) + Pyrophosphate; catalyst: Phosphatidate cytidylyltransferase 2 (CDS2); EC 2.7.7.41
5. CDP-DG(i-13:0/a-13:0) + Glycerol 3-phosphate => Cytidine monophosphate + PGP(i-13:0/a-13:0); catalyst: CDP-diacylglycerol--glycerol-3-phosphate 3-phosphatidyltransferase, mitochondrial (PGS1); EC 2.7.8.5
6. PGP(i-13:0/a-13:0) + Water => PG(i-13:0/a-13:0) + Phosphate; catalyst: Phosphatidylglycerophosphatase and protein-tyrosine phosphatase 1 (PTPMT1)
7. CDP-DG(i-22:0/i-14:0) + PG(i-13:0/a-13:0) => Cytidine monophosphate + CL(i-13:0/a-13:0/i-22:0/i-14:0); catalyst: Cardiolipin synthase (CRLS1)

Linked pathways:
Glycolysis via Dihydroxyacetone phosphate

Proteins:
Phosphatidate cytidylyltransferase 2 (CDS2, O95674); Cardiolipin synthase (CRLS1, Q9UJA2); CDP-diacylglycerol--glycerol-3-phosphate 3-phosphatidyltransferase, mitochondrial (PGS1, Q32NB8); Glycerol-3-phosphate acyltransferase 1, mitochondrial (GPAM, Q9HCL2); Glycerol-3-phosphate dehydrogenase [NAD(+)], cytoplasmic (GPD1, P21695); Phosphatidylglycerophosphatase and protein-tyrosine phosphatase 1 (PTPMT1, Q8WUK0); 1-acyl-sn-glycerol-3-phosphate acyltransferase epsilon (AGPAT5, Q9NUQ2)

Metabolites:
Anteisotridecanoyl-CoA; CDP-DG(i-13:0/a-13:0); CDP-DG(i-22:0/i-14:0); CL(i-13:0/a-13:0/i-22:0/i-14:0); Coenzyme A; Cytidine monophosphate; Cytidine triphosphate; Dihydroxyacetone phosphate; Glycerol 3-phosphate; Hydrogen Ion; Isotridecanoyl-CoA; LPA(i-13:0/0:0); NAD; NADH; PA(i-13:0/a-13:0); PG(i-13:0/a-13:0); PGP(i-13:0/a-13:0); Phosphate; Pyrophosphate; Water

References:
PMID 16678169, PMID 21173190, PMID 22409430, PMID 18238778, PMID 16460752, PMID 24549054, PMID 7772607, PMID 14702039, PMID 17974005